Pathway: Nitrogen cycle - Thermoactinomyces vulgaris
KEGG pathway tvu01310
Organism: Thermoactinomyces vulgaris (Prokaryotes > Bacteria > Bacilli > Thermoactinomyces)
Derived from the reference map by orthology, which does not show that the pathway is active here.
Class: Pathway map

Reactions
Nitrite => Nitric oxide. Nitric oxide + H2O + Ferricytochrome c <=> Nitrite + Ferrocytochrome c + H+ (R00783, EC 1.7.2.1). Catalysed by nitrite reductase (NO-forming): AB849_010815.
Nitrite => Nitric oxide. Nitric oxide + H2O + Oxidized azurin <=> Nitrite + Reduced azurin + H+ (R00785, EC 1.7.2.1). Catalysed by nitrite reductase (NO-forming): AB849_010815.
Nitrite => Ammonia. Ammonia + 2 H2O + 6 Oxidized ferredoxin <=> Nitrite + 6 Reduced ferredoxin + 6 H+ (R00790, EC 1.7.7.1). Catalysed by ferredoxin-nitrite reductase: AB849_007515.
